Methionine and cysteine metabolism in Acinetobacter calcoaceticus PHEA 2
Subsystem of AGORA2 Acinetobacter calcoaceticus PHEA 2, a genome-scale metabolic model of Acinetobacter calcoaceticus PHEA 2, version 2.01. It holds 19 reactions and 28 genes.

- 5 Methyltetrahydropteroyltri L glutamate + S-Adenosyl-L-homocysteine + proton <=> S-Adenosyl-L-methionine + Tetrahydropteroyltri L glutamate in the cytosol. Methyltransferase (EC 2.1.1.-), encoded by g.3519.peg.2514.
- S-Adenosyl-L-homocysteine + Water <=> Adenosine + L-homocysteine in the cytosol. Adenosylhomocysteinase (EC 3.3.1.1), encoded by g.3519.peg.345 or g.3519.peg.1753.
- O-Acetyl-L-homoserine + Reduced thioredoxin + thiosulfate(2-) <=> Acetate + proton + L-homocysteine + Sulfite + Oxidized thioredoxin in the cytosol. O-Acetyl-L-homoserine acetate-lyase (EC 2.5.1.49), encoded by 871585.3.peg.1038 or 871585.3.peg.2688.
- O-Acetyl-L-serine + Reduced thioredoxin + thiosulfate(2-) <=> Acetate + L-cysteine + proton + Sulfite + Oxidized thioredoxin in the cytosol. cysteine synthase (Thiosulfate) (EC 2.5.1.47), encoded by 871585.3.peg.3093 or 871585.3.peg.3477.
- L-cysteine + Water => Hydrogen sulfide + Ammonium + Pyruvate in the cytosol. Cysteine Desulfhydrase (EC 4.4.1.1), encoded by g.3519.peg.1571.
- O-Acetyl-L-serine + Hydrogen sulfide => Acetate + L-cysteine + proton in the cytosol. cysteine synthase (EC 2.5.1.47), encoded by 871585.3.3093_5.peg or 871585.3.3477_7.peg.
- Hydrogen sulfide + O-Succinyl-L-homoserine => proton + L-homocysteine + Succinate in the cytosol. O-succinylhomoserine lyase (H2S), irreversible (EC 4.2.99.9), encoded by g.3519.peg.885 or g.3519.peg.1645.
- L-homocysteine + L-serine => L-cystathionine + Water in the cytosol. Cystathionine Beta-Synthase (EC 4.2.1.22), encoded by 871585.3.3093_5.peg or 871585.3.3477_7.peg.
- L-homocysteine + S-Methyl-L-methionine => proton + 2 L-methionine in the cytosol. Homocysteine Methyltransferase (EC 2.1.1.10), encoded by g.3519.peg.1817.
- ATP + Water + L-methionine => S-Adenosyl-L-methionine + hydrogenphosphate + Diphosphate in the cytosol. Methionine Adenosyltransferase (EC 2.5.1.6), encoded by g.3519.peg.3134 or g.3519.peg.3061.
- L-Methionine Sulfoxide + Reduced thioredoxin <=> Water + L-methionine + Oxidized thioredoxin in the cytosol. L-methionine-S-oxide reductase, reversible (EC 1.8.4.13, 1.8.4.14), encoded by g.3519.peg.2013.
- 5-Methyltetrahydrofolate + L-homocysteine => proton + L-methionine + 5,6,7,8-Tetrahydrofolate in the cytosol. Methionine Synthase (EC 2.1.1.13), encoded by 871585.3.249.peg or 871585.3.250.peg.
- S-Adenosyl-L-homocysteine + Water <=> Adenine + S-Ribosyl-L-homocysteine in the cytosol. S-adenosylhomocysteine nucleosidase reversible (EC 3.2.2.9), encoded by (g.3519.peg.3523 or g.3519.peg.2628 or g.3519.peg.3242) and (g.3519.peg.3523 or g.3519.peg.2628 or g.3519.peg.3242).
- L-homoserine + Succinyl-CoA => Coenzyme A + O-Succinyl-L-homoserine in the cytosol. homoserine O-succinyltransferase (EC 2.3.1.46), encoded by 871585.3.3379.peg.
- 3-Mercaptolactate + Nicotinamide adenine dinucleotide <=> proton + 3-mercaptopyruvate + Nicotinamide adenine dinucleotide - reduced in the cytosol. 3-Mercaptolactate:NAD+ Oxidoreductase (EC 1.1.1.27), encoded by g.3519.peg.2627.
- hydrogen cyanide + 3-mercaptopyruvate => proton + Pyruvate + thiocyanate in the cytosol. 3-Mercaptopyruvate Sulfurtransferase (EC 2.8.1.2), encoded by g.3519.peg.3362.
- Phosphoadenosine phosphosulfate + Reduced thioredoxin => 2 proton + adenosine 3,5-bismonophosphate(4-) + Sulfite + Oxidized thioredoxin in the cytosol. RE3009C, encoded by g.3519.peg.1505 and g.3519.peg.1505.
- Acetyl-CoA + L-serine => O-Acetyl-L-serine + Coenzyme A in the cytosol. Serine acetyltransferase (EC 2.3.1.30), encoded by 871585.3.788_1.peg or 871585.3.843_1.peg.
- L-serine => Ammonium + Pyruvate in the cytosol. L-Serine Ammonia-Lyase Ec:4.3.1.17, encoded by g.3519.peg.3029 and g.3519.peg.3029.

Genes: g.3519.peg.2514, g.3519.peg.345, g.3519.peg.1753, g.3519.peg.3523, g.3519.peg.2628, g.3519.peg.3242, 871585.3.peg.1038, 871585.3.peg.2688, g.3519.peg.1571, 871585.3.3093_5.peg, 871585.3.3477_7.peg, 871585.3.peg.3093, 871585.3.peg.3477, g.3519.peg.1817, 871585.3.3379.peg, g.3519.peg.2627, g.3519.peg.3362, g.3519.peg.3134, g.3519.peg.3061, 871585.3.249.peg, 871585.3.250.peg, g.3519.peg.2013, g.3519.peg.1505, 871585.3.788_1.peg, 871585.3.843_1.peg, g.3519.peg.885, g.3519.peg.1645, g.3519.peg.3029